# Amino sugar and nucleotide sugar metabolism - Amycolatopsis sp. EV170708-02-1
KEGG pathway amye00520
Organism: Amycolatopsis sp. EV170708-02-1 (Prokaryotes > Bacteria > Actinomycetota > Amycolatopsis)
The steps and any description are KEGG's general ones. This genome's genes are matched to them by orthology.
Class: Metabolism > Glycan biosynthesis and metabolism

UDP-Gal biosynthesis, Gal => UDP-Gal (module M00554, complete in this genome):
1. alpha-D-Galactose => alpha-D-Galactose 1-phosphate. ATP + alpha-D-Galactose <=> ADP + alpha-D-Galactose 1-phosphate (R01092, EC 2.7.1.6). Catalysed by galactokinase: galK (MJQ72_04940).
2. alpha-D-Galactose 1-phosphate <=> UDP-alpha-D-galactose. UDP-glucose + alpha-D-Galactose 1-phosphate <=> D-Glucose 1-phosphate + UDP-alpha-D-galactose (R00955, EC 2.7.7.12). Catalysed by UDPglucose--hexose-1-phosphate uridylyltransferase: galT (MJQ72_14120).

UDP-Galf biosynthesis, UDP-Glc => UDP-Galf (module M01004, complete in this genome):
1. UDP-glucose <=> UDP-alpha-D-galactose (R00291, EC 5.1.3.2). Catalysed by UDP-glucose 4-epimerase: galE (MJQ72_04945), MJQ72_16540, MJQ72_39290, MJQ72_40775.
2. UDP-alpha-D-galactose <=> UDP-alpha-D-galactofuranose (R00505, EC 5.4.99.9). Catalysed by UDP-galactopyranose mutase: glf (MJQ72_40645).

UDP-MurNAc biosynthesis, Fru-6P => UDP-MurNAc (module M00995, partly present):
1. D-Fructose 6-phosphate => D-Glucosamine 6-phosphate. L-Glutamine + D-Fructose 6-phosphate <=> L-Glutamate + D-Glucosamine 6-phosphate (R00768, EC 2.6.1.16). Catalysed by glutamine---fructose-6-phosphate transaminase (isomerizing): MJQ72_12760, glmS (MJQ72_24775), glmS (MJQ72_37880).
2. D-Glucosamine 6-phosphate <=> alpha-D-Glucosamine 1-phosphate. alpha-D-Glucosamine 1-phosphate <=> D-Glucosamine 6-phosphate (R02060, EC 5.4.2.10). Catalysed by phosphoglucosamine mutase: MJQ72_26280, glmM (MJQ72_37940).
3. alpha-D-Glucosamine 1-phosphate => N-Acetyl-alpha-D-glucosamine 1-phosphate. Reaction R05332. No gene is listed for this step.
4. N-Acetyl-alpha-D-glucosamine 1-phosphate => UDP-N-acetyl-alpha-D-glucosamine. Reaction R00416. No gene is listed for this step.
5. UDP-N-acetyl-alpha-D-glucosamine => UDP-N-acetyl-3-(1-carboxyvinyl)-D-glucosamine. Phosphoenolpyruvate + UDP-N-acetyl-alpha-D-glucosamine <=> UDP-N-acetyl-3-(1-carboxyvinyl)-D-glucosamine + Orthophosphate (R00660, EC 2.5.1.7). Catalysed by UDP-N-acetylglucosamine 1-carboxyvinyltransferase: murA (MJQ72_16880).
6. UDP-N-acetyl-3-(1-carboxyvinyl)-D-glucosamine => UDP-N-acetylmuramate. UDP-N-acetylmuramate + NAD+ <=> UDP-N-acetyl-3-(1-carboxyvinyl)-D-glucosamine + NADH + H+ (R03191, EC 1.3.1.98). Catalysed by UDP-N-acetylmuramate dehydrogenase: MJQ72_39385. Alternatively: UDP-N-acetylmuramate + NADP+ <=> UDP-N-acetyl-3-(1-carboxyvinyl)-D-glucosamine + NADPH + H+ (R03192, EC 1.3.1.98). Catalysed by UDP-N-acetylmuramate dehydrogenase: MJQ72_39385.

UDP-Glc biosynthesis, Glc => UDP-Glc (module M00549, partly present):
1. alpha-D-Glucose => alpha-D-Glucose 6-phosphate. ATP + alpha-D-Glucose <=> ADP + alpha-D-Glucose 6-phosphate (R01786, EC 2.7.1.2). Catalysed by glucokinase: MJQ72_04765, MJQ72_32570. Alternatively: Polyphosphate + alpha-D-Glucose <=> Polyphosphate + alpha-D-Glucose 6-phosphate (R02189, EC 2.7.1.63). Catalysed by polyphosphate glucokinase: MJQ72_03865.
2. alpha-D-Glucose 6-phosphate <=> D-Glucose 1-phosphate. Reaction R00959. No gene is listed for this step.
3. D-Glucose 1-phosphate <=> UDP-glucose. UTP + D-Glucose 1-phosphate <=> Diphosphate + UDP-glucose (R00289, EC 2.7.7.9). Catalysed by UTP--glucose-1-phosphate uridylyltransferase: MJQ72_14330.

GDP-Man biosynthesis, Fru-6P => GDP-Man (module M01000, partly present):
1. D-Fructose 6-phosphate <=> D-Mannose 6-phosphate. D-Mannose 6-phosphate <=> D-Fructose 6-phosphate (R00772, EC 5.3.1.8). Catalysed by mannose-6-phosphate isomerase: manA (MJQ72_15515), MJQ72_17830.
2. D-Mannose 6-phosphate <=> D-Mannose 1-phosphate (R01818, EC 5.4.2.8). Catalysed by phosphomannomutase: MJQ72_15500, MJQ72_37015.
3. D-Mannose 1-phosphate <=> GDP-mannose. Reaction R00885. No gene is listed for this step.

Further reactions:
- 1,6-Anhydro-N-acetyl-beta-muramate => N-Acetylmuramic acid 6-phosphate. ATP + 1,6-Anhydro-N-acetyl-beta-muramate + H2O <=> ADP + N-Acetylmuramic acid 6-phosphate (R12755, EC 2.7.1.170). Catalysed by anhydro-N-acetylmuramic acid kinase: MJQ72_29175.
- UDP-glucose => UDP-glucuronate. UDP-glucose + H2O + 2 NAD+ <=> UDP-glucuronate + 2 NADH + 2 H+ (R00286, EC 1.1.1.22). Catalysed by UDPglucose 6-dehydrogenase: MJQ72_16325, MJQ72_25535, MJQ72_41310.
- UDP-N-acetyl-alpha-D-glucosamine <=> UDP-N-acetyl-D-mannosamine (R00420, EC 5.1.3.14). Catalysed by UDP-N-acetylglucosamine 2-epimerase (non-hydrolysing): wecB (MJQ72_19295), wecB (MJQ72_24800), wecB (MJQ72_33740), wecB (MJQ72_37815), MJQ72_44080.
- Chitin => N-Acetyl-D-glucosamine. Chitin + H2O <=> N-Acetyl-D-glucosamine + Chitin (R01206, EC 3.2.1.14). Catalysed by chitinase: MJQ72_00315, MJQ72_03300, MJQ72_04695, MJQ72_10010.
- N-Acetyl-D-glucosamine 6-phosphate => D-Glucosamine 6-phosphate. N-Acetyl-D-glucosamine 6-phosphate + H2O <=> D-Glucosamine 6-phosphate + Acetate (R02059, EC 3.5.1.25). Catalysed by N-acetylglucosamine-6-phosphate deacetylase: nagA (MJQ72_43180).
- N-Acetyl-D-glucosamine => N-Acetyl-D-glucosamine 6-phosphate. Protein N(pi)-phospho-L-histidine + N-Acetyl-D-glucosamine <=> Protein histidine + N-Acetyl-D-glucosamine 6-phosphate (R05199, EC 2.7.1.193). Catalysed by sugar PTS system EIIA component: MJQ72_03155; N-acetylglucosamine PTS system EIICBA or EIICB component: MJQ72_03170.
- Chitosan => D-Glucosaminide. Chitosan + H2O <=> D-Glucosaminide + Chitosan (R02833, EC 3.2.1.132). Catalysed by chitosanase: MJQ72_32365.
- D-Glucosaminide => D-Glucosamine. D-Glucosamine + D-Glucosaminide <=> D-Glucosaminide + H2O (R01966, EC 3.2.1.165). Catalysed by exo-1,4-beta-D-glucosaminidase: MJQ72_24075.
- Chitin => Chitobiose. Chitin + H2O <=> Chitobiose + Chitin (R02334, EC 3.2.1.14). Catalysed by chitinase: MJQ72_00315, MJQ72_03300, MJQ72_04695, MJQ72_10010.
- Chitobiose => N-Acetyl-D-glucosamine. Chitobiose + H2O <=> 2 N-Acetyl-D-glucosamine (R00022, EC 3.2.1.52). Catalysed by beta-N-acetylhexosaminidase: MJQ72_11645, MJQ72_14890, MJQ72_34735; hexosaminidase: MJQ72_14415, MJQ72_23855, MJQ72_30930.
- N-Acetylmuramic acid 6-phosphate <=> N-Acetyl-D-glucosamine 6-phosphate. (R)-Lactate + N-Acetyl-D-glucosamine 6-phosphate <=> N-Acetylmuramic acid 6-phosphate + H2O (R08555, EC 4.2.1.126). Catalysed by N-acetylmuramic acid 6-phosphate etherase: MJQ72_11625.
- N-Acetylmuramate => N-Acetylmuramic acid 6-phosphate. N-Acetylmuramate + Protein N(pi)-phospho-L-histidine <=> N-Acetylmuramic acid 6-phosphate + Protein histidine (R08559, EC 2.7.1.192). Catalysed by sugar PTS system EIIA component: MJQ72_03155.
- alpha-D-Glucose 6-phosphate <=> beta-D-Fructose 6-phosphate (R02740, EC 5.3.1.9). Catalysed by glucose-6-phosphate isomerase: MJQ72_02765.
- alpha-D-Glucose 6-phosphate <=> D-Fructose 6-phosphate (R13199, EC 5.3.1.9). Catalysed by glucose-6-phosphate isomerase: MJQ72_02765.
- D-Glucose 1-phosphate => dTDP-glucose. dTTP + D-Glucose 1-phosphate <=> Diphosphate + dTDP-glucose (R02328, EC 2.7.7.24). Catalysed by glucose-1-phosphate thymidylyltransferase: rfbA (MJQ72_38670).
- UDP-L-arabinose <=> UDP-L-arabinofuranose (R09009, EC 5.4.99.9). Catalysed by UDP-galactopyranose mutase: glf.
- Arabinan => L-Arabinose. Arabinan + H2O <=> Arabinan + L-Arabinose (R01762, EC 3.2.1.55). Catalysed by alpha-L-arabinofuranosidase: MJQ72_06795.
- GDP-mannose => GDP-D-mannuronate. GDP-mannose + H2O + 2 NAD+ <=> GDP-D-mannuronate + 2 NADH + 2 H+ (R00880, EC 1.1.1.132). Catalysed by GDP-mannose 6-dehydrogenase: MJQ72_38830.
- D-Fructose => D-Fructose 6-phosphate. ATP + D-Fructose <=> ADP + D-Fructose 6-phosphate (R00760, EC 2.7.1.4). Catalysed by fructokinase: MJQ72_13660.
- D-Glucose => alpha-D-Glucose 6-phosphate. Protein N(pi)-phospho-L-histidine + D-Glucose <=> Protein histidine + alpha-D-Glucose 6-phosphate (R02738, EC 2.7.1.199). Catalysed by sugar PTS system EIIA component: MJQ72_03155.

Modules complete in this genome:
- UDP-Gal biosynthesis, Gal => UDP-Gal (M00554)
- UDP-Galf biosynthesis, UDP-Glc => UDP-Galf (M01004)
